# Metabolic pathways - Zobellia galactanivorans (part 5 of 8)
KEGG pathway zga01100
Organism: Zobellia galactanivorans (Prokaryotes > Bacteria > Bacteroidota > Zobellia)
Derived from the reference map by orthology, which does not show that the pathway is active here.

Phenylalanine biosynthesis, chorismate => phenylpyruvate => phenylalanine (module M00024, partly present)
(2) Prephenate <=> Phenylpyruvate. Prephenate <=> Phenylpyruvate + H2O + CO2 (R01373, EC 4.2.1.51). Catalysed by prephenate dehydratase: pheA (ZOBELLIA_829).
(3) Phenylpyruvate <=> L-Phenylalanine. L-Phenylalanine + 2-Oxoglutarate <=> Phenylpyruvate + L-Glutamate (R00694, EC 2.6.1.1, 2.6.1.9). Catalysed by aspartate aminotransferase: aatB, aatA; histidinol-phosphate aminotransferase: hisC2, hisC.

C1-unit interconversion, prokaryotes (module M00140, partly present)
(1) Tetrahydrofolate <=> 5,10-Methylenetetrahydrofolate. 5,10-Methylenetetrahydrofolate + Glycine + H2O <=> Tetrahydrofolate + L-Serine (R00945, EC 2.1.2.1). Catalysed by glycine hydroxymethyltransferase: glyA (ZOBELLIA_4742).
(2) 5,10-Methylenetetrahydrofolate <=> 5,10-Methenyltetrahydrofolate. 5,10-Methylenetetrahydrofolate + NADP+ <=> 5,10-Methenyltetrahydrofolate + NADPH (R01220, EC 1.5.1.5). Catalysed by methylenetetrahydrofolate dehydrogenase (NADP+) / methenyltetrahydrofolate cyclohydrolase: folD (ZOBELLIA_2570).
(3) 5,10-Methenyltetrahydrofolate <=> 10-Formyltetrahydrofolate. 5,10-Methenyltetrahydrofolate + H2O <=> 10-Formyltetrahydrofolate + H+ (R01655, EC 3.5.4.9). Catalysed by methylenetetrahydrofolate dehydrogenase (NADP+) / methenyltetrahydrofolate cyclohydrolase: folD.
(4) 10-Formyltetrahydrofolate <=> Tetrahydrofolate. Reaction R00943. No gene is listed for this step.

Galactose degradation, Leloir pathway, galactose => alpha-D-glucose-1P (module M00632, partly present)
(1) D-Galactose <=> alpha-D-Galactose (R10619, EC 5.1.3.3). Catalysed by aldose 1-epimerase: mroA2 (ZOBELLIA_2931), mroA1 (ZOBELLIA_322), mroA3 (ZOBELLIA_3641), mroA4 (ZOBELLIA_4008), mroA5 (ZOBELLIA_4638), mroA6 (ZOBELLIA_4657).
(2) alpha-D-Galactose <=> alpha-D-Galactose 1-phosphate. ATP + alpha-D-Galactose <=> ADP + alpha-D-Galactose 1-phosphate (R01092, EC 2.7.1.6). Catalysed by galactokinase: galK (ZOBELLIA_154).
(3) alpha-D-Galactose 1-phosphate + UDP-glucose <=> UDP-alpha-D-galactose + D-Glucose 1-phosphate. Reaction R00955. No gene is listed for this step.
(4) UDP-alpha-D-galactose <=> UDP-glucose. UDP-glucose <=> UDP-alpha-D-galactose (R00291, EC 5.1.3.2). Catalysed by UDP-glucose 4-epimerase: ZOBELLIA_1996, galE (ZOBELLIA_2323).

Hydroxyproline degradation, trans-4-hydroxy-L-proline => 2-oxoglutarate (module M00948, partly present)
(1) Hydroxyproline <=> cis-4-Hydroxy-D-proline (R03296, EC 5.1.1.8). Catalysed by 4-hydroxyproline epimerase: ZOBELLIA_4012.
(2) cis-4-Hydroxy-D-proline <=> 1-Pyrroline-4-hydroxy-2-carboxylate. Reaction R11428. No gene is listed for this step.
(3) 1-Pyrroline-4-hydroxy-2-carboxylate <=> 2,5-Dioxopentanoate. 1-Pyrroline-4-hydroxy-2-carboxylate + H2O <=> 2,5-Dioxopentanoate + Ammonia (R02280, EC 3.5.4.22). Catalysed by 1-pyrroline-4-hydroxy-2-carboxylate deaminase: dapA1 (ZOBELLIA_4010).
(4) 2,5-Dioxopentanoate <=> 2-Oxoglutarate. 2,5-Dioxopentanoate + NADP+ + H2O <=> 2-Oxoglutarate + NADPH + H+ (R00264, EC 1.2.1.26, 1.2.1.3). Catalysed by aldehyde dehydrogenase (NAD+): ZOBELLIA_4481; 2,5-dioxopentanoate dehydrogenase: aldH (ZOBELLIA_4011).

Guanine ribonucleotide degradation, GMP => Urate (module M00959, partly present)
(1) GMP <=> Guanosine. GMP + H2O <=> Guanosine + Orthophosphate (R01227, EC 3.1.3.5). Catalysed by 5'-nucleotidase: nutA (ZOBELLIA_4772); 5'/3'-nucleotidase: surE (ZOBELLIA_1184).
(2) Guanosine <=> Guanine. Guanosine + Orthophosphate <=> Guanine + alpha-D-Ribose 1-phosphate (R02147, EC 2.4.2.1). Catalysed by purine-nucleoside phosphorylase: punA (ZOBELLIA_1204).
(3) Guanine <=> Xanthine. Guanine + H2O <=> Xanthine + Ammonia (R01676, EC 3.5.4.3). Catalysed by guanine deaminase: guaD (ZOBELLIA_3811).
(4) Xanthine <=> Urate. Reaction R02103 or R02107. No gene is listed for this step.

Thiamine salvage pathway, HMP/HET => TMP (module M00899, partly present)
(1) 5-(2-Hydroxyethyl)-4-methylthiazole <=> 4-Methyl-5-(2-phosphooxyethyl)thiazole. Reaction R04448. No gene is listed for this step.
(2) New starting compound: 4-Amino-5-hydroxymethyl-2-methylpyrimidine <=> 4-Amino-2-methyl-5-(phosphooxymethyl)pyrimidine. ATP + 4-Amino-5-hydroxymethyl-2-methylpyrimidine <=> ADP + 4-Amino-2-methyl-5-(phosphooxymethyl)pyrimidine (R03471, EC 2.7.1.49). Catalysed by hydroxymethylpyrimidine/phosphomethylpyrimidine kinase: thiD.
(3) 4-Amino-2-methyl-5-(phosphooxymethyl)pyrimidine <=> 4-Amino-5-hydroxymethyl-2-methylpyrimidine diphosphate. Reaction R04509 (thiD), as in step 7 of module M00127.
(4) 4-Amino-5-hydroxymethyl-2-methylpyrimidine diphosphate + 4-Methyl-5-(2-phosphooxyethyl)thiazole <=> Thiamin monophosphate. 4-Amino-5-hydroxymethyl-2-methylpyrimidine diphosphate + 4-Methyl-5-(2-phosphooxyethyl)thiazole <=> Diphosphate + Thiamin monophosphate (R03223, EC 2.5.1.3). Catalysed by thiamine-phosphate pyrophosphorylase: ZOBELLIA_3655, thiE.

Serine biosynthesis, glycerate-3P => serine (module M00020, partly present)
(1) 3-Phospho-D-glycerate <=> 3-Phosphonooxypyruvate. 3-Phospho-D-glycerate + NAD+ <=> 3-Phosphonooxypyruvate + NADH + H+ (R01513, EC 1.1.1.95). Catalysed by D-3-phosphoglycerate dehydrogenase / 2-oxoglutarate reductase: ZOBELLIA_2125, serB_serA1 (ZOBELLIA_34), serA2 (ZOBELLIA_4115).
(2) 3-Phosphonooxypyruvate <=> O-Phospho-L-serine. O-Phospho-L-serine + 2-Oxoglutarate <=> 3-Phosphonooxypyruvate + L-Glutamate (R04173, EC 2.6.1.52). Catalysed by phosphoserine aminotransferase: serC (ZOBELLIA_4116).
(3) O-Phospho-L-serine <=> L-Serine. Reaction R00582. No gene is listed for this step.

Propanoyl-CoA metabolism, propanoyl-CoA => succinyl-CoA (module M00741, partly present)
(1) Propanoyl-CoA <=> (S)-Methylmalonyl-CoA. Reaction R01859. No gene is listed for this step.
(2) (S)-Methylmalonyl-CoA <=> (R)-Methylmalonyl-CoA. (R)-Methylmalonyl-CoA <=> (S)-Methylmalonyl-CoA (R02765, EC 5.1.99.1). Catalysed by methylmalonyl-CoA/ethylmalonyl-CoA epimerase: ZOBELLIA_1662.
(3) (R)-Methylmalonyl-CoA <=> Succinyl-CoA (R00833, EC 5.4.99.2). Catalysed by methylmalonyl-CoA mutase: mutA (ZOBELLIA_1125), mutB (ZOBELLIA_1126).

Lutein biosynthesis, plants, lycopene => lutein (module M01040, partly present)
(1) Lycopene <=> delta-Carotene. Reaction R06963. No gene is listed for this step.
(2) delta-Carotene <=> alpha-Carotene (R06962, EC 5.5.1.19). Catalysed by lycopene beta-cyclase: crtY.
(3) alpha-Carotene <=> Zeinoxanthin. alpha-Carotene + 2 Reduced ferredoxin + H+ + Oxygen <=> Zeinoxanthin + 2 Oxidized ferredoxin + H2O (R07530, EC 1.14.15.24). Catalysed by beta-carotene 3-hydroxylase: crtZ.
(4) Zeinoxanthin <=> Lutein. Reaction R07531. No gene is listed for this step.

Further reactions
- 3-Oxopropanoate <=> 3-Hydroxypropanoate. 3-Hydroxypropanoate + NADP+ <=> 3-Oxopropanoate + NADPH + H+ (R09289, EC 1.1.1.-). Catalysed by 3-hydroxy acid dehydrogenase / malonic semialdehyde reductase: ZOBELLIA_1493.
- 3-Hydroxypropionyl-CoA <=> Propenoyl-CoA. 3-Hydroxypropionyl-CoA <=> Propenoyl-CoA + H2O (R03045, EC 4.2.1.116). Catalysed by 3-hydroxypropionyl-coenzyme A dehydratase: paaF (ZOBELLIA_1046).
- Catechol <=> 2-Hydroxymuconate semialdehyde. Catechol + Oxygen <=> 2-Hydroxymuconate semialdehyde (R00816, EC 1.13.11.2). Catalysed by catechol 2,3-dioxygenase: ZOBELLIA_4466.
- 4-Methylcatechol <=> 2-Hydroxy-5-methyl-cis,cis-muconic semialdehyde. 4-Methylcatechol + Oxygen <=> 2-Hydroxy-5-methyl-cis,cis-muconic semialdehyde (R05295, EC 1.13.11.2). Catalysed by catechol 2,3-dioxygenase: ZOBELLIA_4466.
- OPC8-CoA <=> trans-2-Enoyl-OPC8-CoA. OPC8-CoA + FAD <=> trans-2-Enoyl-OPC8-CoA + FADH2 (R07888, EC 1.3.3.6). Catalysed by acyl-CoA oxidase: acxA.
- 3-Oxo-OPC8-CoA <=> OPC6-CoA. OPC6-CoA + Acetyl-CoA <=> CoA + 3-Oxo-OPC8-CoA (R07891, EC 2.3.1.16). Catalysed by acetyl-CoA acyltransferase: fadA.
- OPC6-CoA <=> trans-2-Enoyl-OPC6-CoA. OPC6-CoA + FAD <=> trans-2-Enoyl-OPC6-CoA + FADH2 (R07892, EC 1.3.3.6). Catalysed by acyl-CoA oxidase: acxA.
- 3-Oxo-OPC6-CoA <=> OPC4-CoA. OPC4-CoA + Acetyl-CoA <=> CoA + 3-Oxo-OPC6-CoA (R07895, EC 2.3.1.16). Catalysed by acetyl-CoA acyltransferase: fadA.
- OPC4-CoA <=> trans-2-Enoyl-OPC4-CoA. OPC4-CoA + FAD <=> trans-2-Enoyl-OPC4-CoA + FADH2 (R07896, EC 1.3.3.6). Catalysed by acyl-CoA oxidase: acxA.
- 3-Oxo-OPC4-CoA <=> (+)-7-Isojasmonic acid CoA. (+)-7-Isojasmonic acid CoA + Acetyl-CoA <=> CoA + 3-Oxo-OPC4-CoA (R07899, EC 2.3.1.16). Catalysed by acetyl-CoA acyltransferase: fadA.
- (2S)-Ethylmalonyl-CoA <=> (2R)-Ethylmalonyl-CoA (R09979, EC 5.1.99.1). Catalysed by methylmalonyl-CoA/ethylmalonyl-CoA epimerase: ZOBELLIA_1662.
- 2-Oxoglutarate <=> L-Glutamate. L-Glutamate + NADP+ + H2O <=> 2-Oxoglutarate + Ammonia + NADPH + H+ (R00248, EC 1.4.1.13, 1.4.1.3, 1.4.1.4). Catalysed by glutamate dehydrogenase (NAD(P)+): gdhA2 (ZOBELLIA_3591); glutamate dehydrogenase (NADP+): gdhA1 (ZOBELLIA_1453); glutamate synthase (NADPH) large chain: gltA (ZOBELLIA_909); glutamate synthase (NADPH) small chain: gltB (ZOBELLIA_910).
- D-Erythrose 4-phosphate + Glycerone phosphate <=> Sedoheptulose 1,7-bisphosphate. Sedoheptulose 1,7-bisphosphate <=> Glycerone phosphate + D-Erythrose 4-phosphate (R01829, EC 4.1.2.13). Catalysed by fructose-bisphosphate aldolase, class II: fbaA; fructose-bisphosphate aldolase, class I: fbaB.
- 5-Oxopentanoate <=> Glutarate. 5-Oxopentanoate + NAD+ + H2O <=> Glutarate + NADH + H+ (R02401, EC 1.2.1.20). Catalysed by succinate-semialdehyde dehydrogenase / glutarate-semialdehyde dehydrogenase: aldA (ZOBELLIA_3155), gabD (ZOBELLIA_4145).
- Glutaryl-CoA <=> Crotonoyl-CoA. Glutaryl-CoA + Electron-transferring flavoprotein <=> Crotonoyl-CoA + Reduced electron-transferring flavoprotein + CO2 (R02488, EC 1.3.8.6). Catalysed by glutaryl-CoA dehydrogenase: gcdH (ZOBELLIA_2173).
- L-2-Aminoadipate 6-semialdehyde <=> L-2-Aminoadipate (R13037). Catalysed by L-aminoadipate-semialdehyde dehydrogenase: pcdA (ZOBELLIA_1480).
- Hydroxypyruvate <=> D-Glycerate. D-Glycerate + NAD+ <=> Hydroxypyruvate + NADH + H+ (R01388, EC 1.1.1.26, 1.1.1.81). Catalysed by glyoxylate reductase: gyaR (ZOBELLIA_4169); glyoxylate/hydroxypyruvate reductase: ghrA (ZOBELLIA_4160).
- D-Glycerate <=> 2-Phospho-D-glycerate. D-Glycerate + ATP <=> 2-Phospho-D-glycerate + ADP (R08572, EC 2.7.1.165). Catalysed by glycerate 2-kinase: glxK (ZOBELLIA_2229).
- Hydroxypyruvate <=> D-Glycerate. D-Glycerate + NADP+ <=> Hydroxypyruvate + NADPH + H+ (R01392, EC 1.1.1.79, 1.1.1.81). Catalysed by glyoxylate/hydroxypyruvate reductase: ghrA.
- Uridine <=> alpha-D-Ribose 1-phosphate. Uridine + Orthophosphate <=> Uracil + alpha-D-Ribose 1-phosphate (R01876, EC 2.4.2.3). Catalysed by uridine phosphorylase: udpA (ZOBELLIA_4396).
- 2-Methoxy-6-all-trans-polyprenyl-1,4-benzoquinol <=> 5-Methoxy-2-methyl-3-(all-trans-polyprenyl)benzene-1,4-diol. S-Adenosyl-L-methionine + 2-Methoxy-6-all-trans-polyprenyl-1,4-benzoquinol <=> S-Adenosyl-L-homocysteine + 5-Methoxy-2-methyl-3-(all-trans-polyprenyl)benzene-1,4-diol (R09737, EC 2.1.1.201). Catalysed by demethylmenaquinone methyltransferase / 2-methoxy-6-polyprenyl-1,4-benzoquinol methylase: menG_ubiE.
- D-Xylulose <=> D-Xylulose 5-phosphate. ATP + D-Xylulose <=> ADP + D-Xylulose 5-phosphate (R01639, EC 2.7.1.17). Catalysed by xylulokinase: xylB (ZOBELLIA_173).
- Cob(II)yrinate a,c diamide <=> Adenosyl cobyrinate a,c diamide. 2 ATP + 2 Cob(II)yrinate a,c diamide + [Reduced NADPH---hemoprotein reductase] <=> 2 Triphosphate + 2 Adenosyl cobyrinate a,c diamide + [Oxidized NADPH---hemoprotein reductase] (R12184, EC 2.5.1.17). Catalysed by cob(I)alamin adenosyltransferase: ZOBELLIA_2945.
- trans-Cinnamate <=> cis-3-(3-Carboxyethenyl)-3,5-cyclohexadiene-1,2-diol. trans-Cinnamate + Oxygen + NADH + H+ <=> cis-3-(3-Carboxyethenyl)-3,5-cyclohexadiene-1,2-diol + NAD+ (R06783, EC 1.14.12.19). Catalysed by 3-phenylpropionate/trans-cinnamate dioxygenase ferredoxin reductase component: ZOBELLIA_4675.
- (GlcA)2 (GlcN)1 (GlcNAc)1 (LIdoA)1 (S)4 <=> (GlcA)2 (GlcN)1 (GlcNAc)1 (LIdoA)1 (S)3. G13034 + H2O <=> G13035 + Sulfate (R07812, EC 3.1.6.13). Catalysed by iduronate 2-sulfatase: idsA1 (ZOBELLIA_181), idsA2 (ZOBELLIA_2730), idsA3 (ZOBELLIA_3146), idsA4 (ZOBELLIA_3526).
- (GlcA)2 (GlcN)1 (GlcNAc)1 (S)3 <=> (GlcA)2 (GlcN)1 (GlcNAc)1 (S)2. G13036 + H2O <=> G13037 + Sulfate (R07814, EC 3.10.1.1). Catalysed by N-sulfoglucosamine sulfohydrolase: sgsA2 (ZOBELLIA_2192), sgsA4 (ZOBELLIA_2201), sgsA6 (ZOBELLIA_2216).
- (GlcA)2 (GlcNAc)2 (S)2 <=> (GlcA)2 (GlcNAc)1 (S)2. G13038 + H2O <=> G13039 + N-Acetyl-D-glucosamine (R07816, EC 3.2.1.50). Catalysed by alpha-N-acetylglucosaminidase: nglA (ZOBELLIA_1027).
- Phenylacetic acid <=> Phenylacetyl-CoA. ATP + Phenylacetic acid + CoA <=> AMP + Diphosphate + Phenylacetyl-CoA (R02539, EC 6.2.1.30). Catalysed by phenylacetate-CoA ligase: paaK (ZOBELLIA_2050).
- Phenylacetyl-CoA <=> 2-(1,2-Epoxy-1,2-dihydrophenyl)acetyl-CoA. Phenylacetyl-CoA + Oxygen + NADPH + H+ <=> 2-(1,2-Epoxy-1,2-dihydrophenyl)acetyl-CoA + H2O + NADP+ (R09838, EC 1.14.13.149). Catalysed by ring-1,2-phenylacetyl-CoA epoxidase subunit PaaE: paaE (ZOBELLIA_1767).
- (3S)-3-Hydroxyadipyl-CoA <=> 3-Oxoadipyl-CoA. (3S)-3-Hydroxyadipyl-CoA + NAD+ <=> 3-Oxoadipyl-CoA + NADH + H+ (R06941, EC 1.1.1.157). Catalysed by 3-hydroxybutyryl-CoA dehydrogenase: hbdA (ZOBELLIA_4752).
- 3-Oxoadipyl-CoA <=> Succinyl-CoA. Succinyl-CoA + Acetyl-CoA <=> CoA + 3-Oxoadipyl-CoA (R00829, EC 2.3.1.16). Catalysed by acetyl-CoA acyltransferase: fadA.
- Coproporphyrin III <=> Fe-coproporphyrin III. Fe-coproporphyrin III + 2 H+ <=> Coproporphyrin III + Fe2+ (R11329, EC 4.99.1.9). Catalysed by protoporphyrin/coproporphyrin ferrochelatase: hemH.
- (Z)-But-2-ene-1,2,3-tricarboxylate <=> (2S,3R)-3-Hydroxybutane-1,2,3-tricarboxylate. (2S,3R)-3-Hydroxybutane-1,2,3-tricarboxylate <=> (Z)-But-2-ene-1,2,3-tricarboxylate + H2O (R04425, EC 4.2.1.99). Catalysed by aconitate hydratase A / 2-methylisocitrate dehydratase: acnA.
- L-Leucine <=> 4-Methyl-2-oxopentanoate. L-Leucine + 2-Oxoglutarate <=> 4-Methyl-2-oxopentanoate + L-Glutamate (R01090, EC 2.6.1.42). Catalysed by branched-chain amino acid aminotransferase: ilvE, datA.
- 4-Methyl-2-oxopentanoate + Thiamin diphosphate <=> 3-Methyl-1-hydroxybutyl-ThPP + CO2 (R07601, EC 1.2.4.4). Catalysed by 2-oxoisovalerate dehydrogenase E1 component: bkdA1 (ZOBELLIA_4392).
- 3-Methyl-1-hydroxybutyl-ThPP + Enzyme N6-(lipoyl)lysine <=> [Dihydrolipoyllysine-residue (2-methylpropanoyl)transferase] S-(3-methylbutanoyl)dihydrolipoyllysine + Thiamin diphosphate (R07602, EC 1.2.4.4). Catalysed by 2-oxoisovalerate dehydrogenase E1 component: bkdA1.
- 3-Methylcrotonyl-CoA <=> 3-Methylglutaconyl-CoA. ATP + 3-Methylcrotonyl-CoA + HCO3- <=> ADP + Orthophosphate + 3-Methylglutaconyl-CoA (R04138, EC 6.4.1.4). Catalysed by 3-methylcrotonyl-CoA carboxylase beta subunit: mccB (ZOBELLIA_4032).
- (S)-3-Hydroxy-3-methylglutaryl-CoA <=> Acetoacetate. (S)-3-Hydroxy-3-methylglutaryl-CoA <=> Acetyl-CoA + Acetoacetate (R01360, EC 4.1.3.4). Catalysed by hydroxymethylglutaryl-CoA lyase: mvaB (ZOBELLIA_2854).
- D-Glyceraldehyde 3-phosphate + Pyruvate <=> 1-Deoxy-D-xylulose 5-phosphate. Pyruvate + D-Glyceraldehyde 3-phosphate <=> 1-Deoxy-D-xylulose 5-phosphate + CO2 (R05636, EC 2.2.1.7). Catalysed by 1-deoxy-D-xylulose-5-phosphate synthase: dxsA (ZOBELLIA_1936).
- Oxaloacetate <=> L-Aspartate. L-Aspartate + 2-Oxoglutarate <=> Oxaloacetate + L-Glutamate (R00355, EC 2.6.1.1). Catalysed by aspartate aminotransferase: aatB, aatA.
- Coenzyme M 7-mercaptoheptanoylthreonine-phosphate heterodisulfide <=> Coenzyme B + Coenzyme M. Coenzyme M 7-mercaptoheptanoylthreonine-phosphate heterodisulfide + Dihydromethanophenazine <=> Coenzyme B + Coenzyme M + Methanophenazine (R04540, EC 1.8.98.1). Catalysed by heterodisulfide reductase subunit D: ZOBELLIA_3743.
- (6Z,9Z,12Z,15Z,18Z,21Z)-Tetracosahexaenoyl-CoA => (2E,6Z,9Z,12Z,15Z,18Z,21Z)-Tetracosaheptaenoyl-CoA. (6Z,9Z,12Z,15Z,18Z,21Z)-Tetracosahexaenoyl-CoA + Oxygen <=> (2E,6Z,9Z,12Z,15Z,18Z,21Z)-Tetracosaheptaenoyl-CoA + Hydrogen peroxide (R07934, EC 1.3.3.6). Catalysed by acyl-CoA oxidase: acxA.
- (6Z,9Z,12Z,15Z,18Z)-Tetracosapentaenoyl-CoA => (2E,6Z,9Z,12Z,15Z,18Z)-Tetracosahexaenoyl-CoA. (6Z,9Z,12Z,15Z,18Z)-Tetracosapentaenoyl-CoA + Oxygen <=> (2E,6Z,9Z,12Z,15Z,18Z)-Tetracosahexaenoyl-CoA + Hydrogen peroxide (R07950, EC 1.3.3.6). Catalysed by acyl-CoA oxidase: acxA.
- Anthraniloyl-CoA <=> 2-Methylquinolin-4-ol. Anthraniloyl-CoA + 2 Malonyl-CoA <=> 2-Methylquinolin-4-ol + 3 CO2 + 3 CoA (R12049, EC 2.3.1.-). Catalysed by acyl carrier protein: acpP1 (ZOBELLIA_1590), acpP2 (ZOBELLIA_2064), acpP3 (ZOBELLIA_2077), acpP4 (ZOBELLIA_4383).
- Indoleglycerol phosphate <=> Indole. Indoleglycerol phosphate <=> Indole + D-Glyceraldehyde 3-phosphate (R02340, EC 4.2.1.20). Catalysed by tryptophan synthase alpha chain: trpA; tryptophan synthase beta chain: trpB2, trpB1.
- Acetate <=> Acetyl-CoA. ATP + Acetate + CoA <=> AMP + Diphosphate + Acetyl-CoA (R00235, EC 6.2.1.1). Catalysed by acetyl-CoA synthetase: acs (ZOBELLIA_3716).
- L-Gulonate <=> L-Gulono-1,4-lactone. L-Gulono-1,4-lactone + H2O <=> L-Gulonate (R02933, EC 3.1.1.17). Catalysed by gluconolactonase: gnlA (ZOBELLIA_2920), ZOBELLIA_587.
- 5,10-Methylenetetrahydrofolate <=> 5-Methyltetrahydrofolate. 5-Methyltetrahydrofolate + NAD+ <=> 5,10-Methylenetetrahydrofolate + NADH + H+ (R07168, EC 1.5.1.54). Catalysed by methylenetetrahydrofolate reductase (NADH): metF (ZOBELLIA_835).
- 2-Oxo-3-hydroxy-4-phosphobutanoate <=> O-Phospho-4-hydroxy-L-threonine. O-Phospho-4-hydroxy-L-threonine + 2-Oxoglutarate <=> 2-Oxo-3-hydroxy-4-phosphobutanoate + L-Glutamate (R05085, EC 2.6.1.52). Catalysed by phosphoserine aminotransferase: serC.
- 3-Amino-2-oxopropyl phosphate <=> Pyridoxine phosphate. 3-Amino-2-oxopropyl phosphate + 1-Deoxy-D-xylulose 5-phosphate <=> Pyridoxine phosphate + Orthophosphate + 2 H2O (R05838, EC 2.6.99.2). Catalysed by pyridoxine 5-phosphate synthase: pdxJ (ZOBELLIA_2453).
- Pyridoxine phosphate <=> Pyridoxal phosphate. Pyridoxine phosphate + Oxygen <=> Hydrogen peroxide + Pyridoxal phosphate (R00278, EC 1.4.3.5). Catalysed by pyridoxamine 5'-phosphate oxidase: pdxH1 (ZOBELLIA_500), pdxH2 (ZOBELLIA_573).
- D-Glyceraldehyde 3-phosphate <=> 3-Phospho-D-glycerate. D-Glyceraldehyde 3-phosphate + NADP+ + H2O <=> 3-Phospho-D-glycerate + NADPH + H+ (R01058, EC 1.2.1.9). Catalysed by glyceraldehyde-3-phosphate dehydrogenase (NADP+): gapN (ZOBELLIA_4565).
- IMP <=> Inosine. IMP + H2O <=> Inosine + Orthophosphate (R01126, EC 3.1.3.5). Catalysed by 5'-nucleotidase: nutA; 5'/3'-nucleotidase: surE.
- AMP <=> Adenosine. AMP + H2O <=> Adenosine + Orthophosphate (R00183, EC 3.1.3.5). Catalysed by 5'-nucleotidase: nutA; 5'/3'-nucleotidase: surE.
- Inosine <=> Hypoxanthine. Inosine + Orthophosphate <=> Hypoxanthine + alpha-D-Ribose 1-phosphate (R01863, EC 2.4.2.1). Catalysed by purine-nucleoside phosphorylase: punA.
- Thiamin monophosphate <=> Thiamine. Thiamin monophosphate + H2O <=> Thiamine + Orthophosphate (R02135, EC 3.1.3.1, 3.1.3.100). Catalysed by alkaline phosphatase: phoB, phoA; ribosome biogenesis GTPase / thiamine phosphate phosphatase: engC (ZOBELLIA_824).
- L-Tryptophan <=> Tryptamine. L-Tryptophan <=> Tryptamine + CO2 (R00685, EC 4.1.1.105, 4.1.1.28). Catalysed by aromatic-L-amino-acid/L-tryptophan decarboxylase: tyrDC (ZOBELLIA_3227).
- 2-trans,6-trans-Farnesal <=> Farnesoic acid. 2-trans,6-trans-Farnesal + NAD+ + H2O <=> Farnesoic acid + NADH + H+ (R08146, EC 1.2.1.3). Catalysed by aldehyde dehydrogenase (NAD+): ZOBELLIA_4481.
- L-Histidine <=> Urocanate. L-Histidine <=> Urocanate + Ammonia (R01168, EC 4.3.1.3). Catalysed by histidine ammonia-lyase: hutH (ZOBELLIA_2081).
- ADP-glucose <=> Amylose. ADP-glucose + Amylose <=> ADP + Amylose (R02421, EC 2.4.1.21). Catalysed by starch synthase: ZOBELLIA_1410, glgA (ZOBELLIA_2539).
- Amylose <=> Starch (R02110, EC 2.4.1.18). Catalysed by 1,4-alpha-glucan branching enzyme: glgB (ZOBELLIA_518).
- L-Threonine <=> 2-Oxobutanoate. L-Threonine <=> 2-Oxobutanoate + Ammonia (R00996, EC 4.3.1.19). Catalysed by threonine dehydratase: SrrA (ZOBELLIA_2564), ilvA (ZOBELLIA_4566).
- (Gal)1 (GlcNAc)2 (S)1 <=> (Gal)1 (GlcNAc)1 (S)1. G13074 + H2O <=> G01391 + N-Acetyl-D-glucosamine (R07809, EC 3.2.1.52). Catalysed by hexosaminidase: nahA1 (ZOBELLIA_1026), nahA2 (ZOBELLIA_2911), nahA3 (ZOBELLIA_3352).
- (Gal)1 (GlcNAc)2 (S)2 <=> (Gal)1 (GlcNAc)1 (S)1. G13073 + H2O <=> G01391 + N-Acetyl-D-glucosamine 6-sulfate (R07810, EC 3.2.1.52). Catalysed by hexosaminidase: nahA1, nahA2, nahA3.
- L-Cystathionine <=> L-Cysteine. L-Cystathionine + H2O <=> L-Cysteine + Ammonia + 2-Oxobutanoate (R01001, EC 4.4.1.1). Catalysed by cystathionine gamma-lyase: metB (ZOBELLIA_1454).
- 7,8-Dihydroneopterin 3'-triphosphate <=> 6-Pyruvoyltetrahydropterin. 7,8-Dihydroneopterin 3'-triphosphate <=> 6-Pyruvoyltetrahydropterin + Triphosphate (R04286, EC 4.2.3.12). Catalysed by 6-pyruvoyltetrahydropterin/6-carboxytetrahydropterin synthase: ptsA, pts.
- L-Serine <=> O-Acetyl-L-serine. L-Serine + Acetyl-CoA <=> O-Acetyl-L-serine + CoA (R00586, EC 2.3.1.30). Catalysed by serine O-acetyltransferase: cysE (ZOBELLIA_4142).
- L-Tyrosine <=> Tyramine. L-Tyrosine <=> Tyramine + CO2 (R00736, EC 4.1.1.28). Catalysed by aromatic-L-amino-acid/L-tryptophan decarboxylase: tyrDC.
- Ammonia <=> L-Glutamine. ATP + L-Glutamate + Ammonia <=> ADP + Orthophosphate + L-Glutamine (R00253, EC 6.3.1.2). Catalysed by glutamine synthetase: glnII (ZOBELLIA_2791), glnA (ZOBELLIA_2792).
- (2R)-3-Sulfolactate <=> 3-Sulfopyruvate. (2R)-3-Sulfolactate + NAD+ <=> 3-Sulfopyruvate + NADH + H+ (R07136, EC 1.1.1.37). Catalysed by malate dehydrogenase: mdh.
- N-Acetylornithine <=> L-Ornithine. N-Acetylornithine + H2O <=> Acetate + L-Ornithine (R00669, EC 3.5.1.16). Catalysed by acetylornithine deacetylase: argE.
- Propanoyl-CoA <=> Propenoyl-CoA. Propanoyl-CoA + Oxygen <=> Propenoyl-CoA + Hydrogen peroxide (R12356, EC 1.3.3.6). Catalysed by acyl-CoA oxidase: acxA.
- 3-Dehydrosphinganine <=> Sphinganine. Sphinganine + NADP+ <=> 3-Dehydrosphinganine + NADPH + H+ (R02978, EC 1.1.1.102). Catalysed by 3-dehydrosphinganine reductase: ZOBELLIA_4733.
- L-Ribulose 5-phosphate <=> D-Xylulose 5-phosphate (R05850, EC 5.1.3.4). Catalysed by L-ribulose-5-phosphate 4-epimerase: araD (ZOBELLIA_1999).
- (GalNAc)2 (GlcA)1 (LIdoA)1 (S)3 <=> (GalNAc)2 (GlcA)1 (LIdoA)1 (S)2. G13041 + H2O <=> G13042 + Sulfate (R07821, EC 3.1.6.13). Catalysed by iduronate 2-sulfatase: idsA1, idsA2, idsA3, idsA4.
- L-Serine <=> Pyruvate. L-Serine <=> Pyruvate + Ammonia (R00220, EC 4.3.1.17, 4.3.1.19). Catalysed by L-serine dehydratase: sdaA1 (ZOBELLIA_3544), sdaA2 (ZOBELLIA_4709); threonine dehydratase: SrrA, ilvA.
- 3-Aminopropanal <=> beta-Alanine. 3-Aminopropanal + NAD+ + H2O <=> beta-Alanine + NADH + H+ (R00904, EC 1.2.1.3). Catalysed by aldehyde dehydrogenase (NAD+): ZOBELLIA_4481.
- 8-Amino-7-(carboxyamino)nonanoate <=> Dethiobiotin. 8-Amino-7-(carboxyamino)nonanoate + ATP <=> Dethiobiotin + ADP + Orthophosphate (R12934, EC 6.3.3.3). Catalysed by dethiobiotin synthetase: bioD.
- L-Histidine <=> Hercynine. L-Histidine + 3 S-Adenosyl-L-methionine + H+ <=> Hercynine + 3 S-Adenosyl-L-homocysteine (R01169, EC 2.1.1.44). Catalysed by L-histidine Nalpha-methyltransferase: ZOBELLIA_872.
- L-Arginine <=> Agmatine. L-Arginine <=> Agmatine + CO2 (R00566, EC 4.1.1.19). Catalysed by arginine decarboxylase: speA (ZOBELLIA_2014).
- N4-Acetylaminobutanal <=> 4-Acetamidobutanoate. N4-Acetylaminobutanal + NAD+ + H2O <=> 4-Acetamidobutanoate + NADH + H+ (R05050, EC 1.2.1.3). Catalysed by aldehyde dehydrogenase (NAD+): ZOBELLIA_4481.
- 5-Hydroxy-L-tryptophan <=> Serotonin. 5-Hydroxy-L-tryptophan <=> Serotonin + CO2 (R02701, EC 4.1.1.28). Catalysed by aromatic-L-amino-acid/L-tryptophan decarboxylase: tyrDC.
- 3,4-Dihydroxy-L-phenylalanine <=> Dopamine. 3,4-Dihydroxy-L-phenylalanine <=> Dopamine + CO2 (R02080, EC 4.1.1.28). Catalysed by aromatic-L-amino-acid/L-tryptophan decarboxylase: tyrDC.
- (S)-Malate <=> Pyruvate + CO2. (S)-Malate + NADP+ <=> Pyruvate + CO2 + NADPH + H+ (R00216, EC 1.1.1.40). Catalysed by malate dehydrogenase (oxaloacetate-decarboxylating)(NADP+): maeB (ZOBELLIA_2375).
- 1-Acyl-sn-glycerol 3-phosphate <=> Phosphatidate. Phosphatidate + CoA <=> 1-Acyl-sn-glycerol 3-phosphate + Acyl-CoA (R02241, EC 2.3.1.51). Catalysed by 1-acyl-sn-glycerol-3-phosphate acyltransferase: ZOBELLIA_1794, plsC (ZOBELLIA_1883).
- Canthaxanthin <=> Phoenicoxanthin. Canthaxanthin + 2 Reduced ferredoxin + H+ + Oxygen <=> Phoenicoxanthin + 2 Oxidized ferredoxin + H2O (R07568, EC 1.14.15.24). Catalysed by beta-carotene 3-hydroxylase: crtZ.
- Phoenicoxanthin <=> Astaxanthin. Phoenicoxanthin + 2 Reduced ferredoxin + H+ + Oxygen <=> Astaxanthin + 2 Oxidized ferredoxin + H2O (R07572, EC 1.14.15.24). Catalysed by beta-carotene 3-hydroxylase: crtZ.
- 1,6-Anhydro-N-acetyl-beta-muramate <=> N-Acetylmuramic acid 6-phosphate. ATP + 1,6-Anhydro-N-acetyl-beta-muramate + H2O <=> ADP + N-Acetylmuramic acid 6-phosphate (R12755, EC 2.7.1.170). Catalysed by anhydro-N-acetylmuramic acid kinase: ZOBELLIA_3719.
- Prephenate <=> 3-(4-Hydroxyphenyl)pyruvate. Prephenate + NAD+ <=> 3-(4-Hydroxyphenyl)pyruvate + CO2 + NADH + H+ (R01728, EC 1.3.1.12). Catalysed by prephenate dehydrogenase: tyrA (ZOBELLIA_827).
- Succinate semialdehyde <=> Succinate. Succinate semialdehyde + NAD+ + H2O <=> Succinate + NADH + H+ (R00713, EC 1.2.1.16). Catalysed by succinate-semialdehyde dehydrogenase / glutarate-semialdehyde dehydrogenase: aldA, gabD.
- Succinate semialdehyde <=> Succinate. Succinate semialdehyde + NADP+ + H2O <=> Succinate + NADPH + H+ (R00714, EC 1.2.1.16, 1.2.1.79). Catalysed by succinate-semialdehyde dehydrogenase / glutarate-semialdehyde dehydrogenase: aldA, gabD.
- alpha-D-Glucose 6-phosphate <=> D-Glucose 1-phosphate. D-Glucose 1-phosphate <=> alpha-D-Glucose 6-phosphate (R00959, EC 5.4.2.2). Catalysed by phosphoglucomutase: pgcA (ZOBELLIA_85).
- L-Arogenate <=> L-Phenylalanine. L-Arogenate <=> L-Phenylalanine + H2O + CO2 (R00691, EC 4.2.1.51). Catalysed by prephenate dehydratase: pheA.
- L-Glutamate 5-semialdehyde <=> L-Glutamate. L-Glutamate 5-semialdehyde + NADP+ + H2O <=> L-Glutamate + NADPH + H+ (R13148, EC 1.2.1.88). Catalysed by 1-pyrroline-5-carboxylate dehydrogenase: pruA (ZOBELLIA_752).
- myo-Inositol <=> D-Glucuronate. myo-Inositol + Oxygen <=> D-Glucuronate + H2O (R01184, EC 1.13.99.1). Catalysed by inositol oxygenase: mioX (ZOBELLIA_611).
- Nitrate <=> Nitrite. Nitrite + H2O + 2 Oxidized ferredoxin <=> Nitrate + 2 Reduced ferredoxin (R00791, EC 1.7.7.2). Catalysed by ferredoxin-nitrate reductase: narB_nirB (ZOBELLIA_1625).
- D-Glucose 1-phosphate <=> D-Glucose 6-phosphate (R08639, EC 5.4.2.2). Catalysed by phosphoglucomutase: pgcA.
- Hexadecanoic acid <=> Palmitoyl-CoA. ATP + Hexadecanoic acid + CoA <=> AMP + Palmitoyl-CoA + Diphosphate (R01280, EC 6.2.1.3). Catalysed by long-chain-fatty-acid---CoA ligase: fadD (ZOBELLIA_94).
- D-Ribose 5-phosphate <=> 5-Phospho-alpha-D-ribose 1-diphosphate. ATP + D-Ribose 5-phosphate <=> AMP + 5-Phospho-alpha-D-ribose 1-diphosphate (R01049, EC 2.7.6.1). Catalysed by ribose-phosphate pyrophosphokinase: prsA (ZOBELLIA_2141).
- 2-Oxoadipate <=> Glutaryl-CoA. 2-Oxoadipate + CoA + NAD+ <=> Glutaryl-CoA + CO2 + NADH + H+ (R01933, EC 1.2.1.-). Catalysed by dihydrolipoyl dehydrogenase: pdhD, bfmBC; 2-oxoglutarate dehydrogenase E2 component (dihydrolipoamide succinyltransferase): sucB, bfmBAB.
